Alanine, aspartate and glutamate metabolism in Paracoccus denitrificans
Subsystem of Paracoccus_denitrificans (SergioBordel/ModelParacoccus), a genome-scale metabolic model of Paracoccus denitrificans. It holds 15 reactions and 16 genes.
The model file names no subsystems; reactions are grouped by the subsystem or pathway that their identifiers have in BiGG, VMH, KEGG or MetaCyc, so a group may be only a fragment of its pathway.

reaction | equation | compartment | EC | gene rule | PMID
L-Alanine:NAD+ oxidoreductase (deaminating) | NADH + NH3 + Pyruvate + H+ -> H2O + NAD + L-Alanine | cytosol_0 | 1.4.1.1 | 6666666.653812.peg.1768 | -
N-Acetyl-L-aspartate amidohydrolase | H2O + N-Acetyl-L-aspartate <-> Acetate + L-Aspartate | cytosol_0 | 3.5.1.15 | 6666666.653812.peg.875 | -
L-Aspartic acid:oxygen oxidoreductase (deaminating) | H2O + O2 + L-Aspartate -> NH3 + H2O2 + Oxaloacetate | cytosol_0 | 1.4.3.16, 1.4.3.2 | 6666666.653812.peg.4604 | -
L-aspartate:L-glutamine amido-ligase (AMP-forming) | H2O + ATP + L-Aspartate + L-Glutamine -> PPi + AMP + L-Glutamate + 2 H+ + L-Asparagine | cytosol_0 | 6.3.5.4 | - | -
L glutamine D fructose 6 phosphate isomerase deaminating | L-Glutamine + D-fructose-6-phosphate <-> L-Glutamate + D-Glucosamine phosphate | cytosol_0 | 2.6.1.16 | - | -
L-Glutamate:ammonia ligase (ADP-forming) | ATP + NH3 + L-Glutamate -> ADP + Phosphate + L-Glutamine + H+ | cytosol_0 | 6.3.1.2 | 6666666.653812.peg.4635 | -
L-Glutamate:NADP+ oxidoreductase (transaminating) | NADP + 2 L-Glutamate <-> NADPH + 2-Oxoglutarate + L-Glutamine + H+ | cytosol_0 | 1.4.1.13 | 6666666.653812.peg.500 or 6666666.653812.peg.500 or 6666666.653812.peg.502 or 6666666.653812.peg.502 | -
4-Aminobutanoate:2-oxoglutarate aminotransferase | 2-Oxoglutarate + GABA <-> L-Glutamate + 4-Oxobutanoate | cytosol_0 | 2.6.1.19 | 6666666.653812.peg.4585 or 6666666.653812.peg.2397 | -
S 1 pyrroline 5 carboxylate NAD plus oxidoreductase | 2 H2O + NAD + 1-Pyrroline-5-carboxylate <-> NADH + L-Glutamate + H+ | cytosol_0 | 1.5.1.12 | 6666666.653812.peg.972 | -
L-Glutamate:NADP+ oxidoreductase (deaminating) | H2O + NADP + L-Glutamate <-> NADPH + NH3 + 2-Oxoglutarate + H+ | cytosol_0 | 1.4.1.3, 1.4.1.4 | 6666666.653812.peg.4006 | -
L-Glutamine amidohydrolase | H2O + L-Glutamine -> NH3 + L-Glutamate | cytosol_0 | 3.5.1.2, 3.5.1.38, 6.3.5.4 | 6666666.653812.peg.877 | -
L-Asparagine amidohydrolase | H2O + L-Asparagine -> NH3 + L-Aspartate | cytosol_0 | 3.5.1.1, 3.5.1.38 | 6666666.653812.peg.4405 or 6666666.653812.peg.1192 | -
L-Aspartate ammonia-lyase | L-Aspartate <-> NH3 + Fumarate | cytosol_0 | 3.5.1.38, 4.3.1.1 | 6666666.653812.peg.968 or 6666666.653812.peg.1127 | -
2 Nomega L argininosuccinate arginine lyase fumarate forming | L-Argininosuccinate <-> L-Arginine + Fumarate | cytosol_0 | 4.3.2.1 | - | -
L-Citrulline:L-aspartate ligase (AMP-forming) | ATP + L-Aspartate + Citrulline <-> PPi + AMP + 2 H+ + L-Argininosuccinate | cytosol_0 | 6.3.4.5 | 6666666.653812.peg.511 | -